One subsystem of AGORA2 Streptococcus pneumoniae GA13430, a genome-scale metabolic model of Streptococcus pneumoniae GA13430, version 2.01: 14 reactions and 20 genes.

1. N-Acetylneuraminate lyase, EC 4.1.3.3
   N-acetylneuraminate => N-acetyl-D-mannosamine + Pyruvate  (cytosol)
   Genes: CN23_RS09125 or CN23_RS10840

2. N-Acetyl-D-Mannosamine Kinase, EC 2.7.1.60
   N-acetyl-D-mannosamine + ATP => N-acetyl-D-mannosamine 6-phosphate(2-) + ADP + proton  (cytosol)
   Genes: CN23_RS13530 or CN23_RS10835 or CN23_RS09100

3. N-acetylmannosamine 6-phosphate epimerase, EC 5.1.3.9
   N-acetyl-D-mannosamine 6-phosphate(2-) <=> N-acetyl-D-glucosamine 6-phosphate(2-)  (cytosol)
   Genes: CN23_RS09130 or CN23_RS10875

4. N-Acetylglucosamine-6-Phosphate Deacetylase, EC 3.5.1.25
   N-acetyl-D-glucosamine 6-phosphate(2-) + Water => Acetate + D-Glucosamine 6-phosphate  (cytosol)
   Genes: CN23_RS12975

5. Glucosamine-6-Phosphate Deaminase, EC 3.5.99.6
   D-Glucosamine 6-phosphate + Water => D-Fructose 6-phosphate + Ammonium  (cytosol)
   Genes: CN23_RS09630

6. Glutamine-Fructose-6-Phosphate Transaminase, EC 2.6.1.16
   D-Fructose 6-phosphate + L-glutamine => D-Glucosamine 6-phosphate + L-glutamate  (cytosol)
   Genes: 760770.3.242.peg

7. UDP-N-acetyl-D-glucosamine 2-epimerase (Hydrolysis), EC 3.2.1.183, 5.1.3.14, 5.1.3.7
   Water + UDP-N-acetyl-alpha-D-glucosamine(2-) <=> N-acetyl-D-mannosamine + proton + UDP  (cytosol)
   Genes: CN23_RS04755

8. Hexosaminidase, EC 3.2.1.52
   N,N-diacetylchitobiose + Water <=> 2 N-acetyl-D-glucosamine  (cytosol)
   Genes: CN23_RS03525

9. CMP Sialic Acid Synthase, EC 2.7.7.43
   N-acetylneuraminate + CTP => CMP-N-acetyl-beta-neuraminate(2-) + Diphosphate  (cytosol)
   Genes: CN23_RS09795

10. UDP-N-Acetylglucosamine Diphosphorylase, EC 2.7.7.23
   N-Acetyl-D-glucosamine 1-phosphate + proton + UTP => Diphosphate + UDP-N-acetyl-alpha-D-glucosamine(2-)  (cytosol)
   Genes: 760770.3.913_5_4.peg

11. UDP-N-acetylglucosamine 2-epimerase, EC 5.1.3.14
   UDP-N-acetyl-alpha-D-glucosamine(2-) <=> UDP-N-acetyl-D-mannosamine  (cytosol)
   Genes: CN23_RS04755

12. beta-1,4-N-acetylmannosaminyltransferase, EC 2.4.1.187
   UDP-N-acetyl-D-mannosamine + Undecaprenyl diphospho N-acetyl-glucosamine <=> N-Acetyl-beta-D-mannosaminyl-1,4-N-acetyl-D- glucosaminyldiphosphoundecaprenol + proton + UDP  (cytosol)
   Genes: CN23_RS04730

13. UDP-N-Acetylglucosamine 4-Epimerase, EC 5.1.3.7
   UDP-N-acetyl-alpha-D-glucosamine(2-) <=> UDP-N-acetyl-D-galactosamine(2-)  (cytosol)
   Genes: CN23_RS10550 or CN23_RS11665 or CN23_RS11840

14. UDP-N-acetylglucosamine 1-carboxyvinyltransferase (EC 2.5.1.7)
   Phosphoenolpyruvate + UDP-N-acetyl-alpha-D-glucosamine(2-) <=> hydrogenphosphate + UDP-N-acetyl-3-O-(1-carboxyvinyl)-D-glucosamine  (cytosol)
   Genes: CN23_RS08055 or CN23_RS12435

Genes: CN23_RS09125, CN23_RS10840, CN23_RS12975, CN23_RS03525, CN23_RS09130, CN23_RS10875, CN23_RS13530, CN23_RS10835, CN23_RS09100, CN23_RS09795, CN23_RS09630, 760770.3.242.peg, CN23_RS04730, CN23_RS04755, CN23_RS10550, CN23_RS11665, CN23_RS11840, CN23_RS08055, CN23_RS12435, 760770.3.913_5_4.peg

Subsystem: Aminosugar metabolism